AGORA2 Bacteroides vulgatus mpk: Bile acid metabolism
Organism: Bacteroides vulgatus mpk
3 reactions.

1. 7-alpha-hydroxysteroid dehydrogenase
   Cholate + NAD+ <=> 3alpha,12alpha-Dihydroxy-7-oxo-5beta-cholanate + H+ + NADH  (cytosol)

2. 7-alpha hydroxysteroid dehydrogenase, NAD+ dependent, cholate specific, periplasmatic
   Cholate [periplasm] + NAD+ [cytosol] <=> 3alpha,12alpha-Dihydroxy-7-oxo-5beta-cholanate [periplasm] + H+ [cytosol] + NADH [cytosol]

3. 7-alpha hydroxysteroid dehydrogenase, NAD+ dependent, chenodeoxycholate specific, periplasmatic
   chenodeoxycholate [periplasm] + NAD+ [cytosol] <=> 7-Dehydrochenodeoxycholate [periplasm] + H+ [cytosol] + NADH [cytosol]